Valine, leucine and isoleucine biosynthesis in Microcystis aeruginosa PCC 9807
Subsystem of Microcystis_aeruginosa_PCC_9807_net_KBase_model (jackmeersman/ComputationalBiologyResearch), a genome-scale metabolic model of Microcystis aeruginosa PCC 9807. It holds 10 reactions and 6 genes.
The model file names no subsystems; reactions are grouped by the subsystem or pathway that their identifiers have in BiGG, VMH, KEGG or MetaCyc, so a group may be only a fragment of its pathway.

reaction | equation | compartment | EC | gene rule | PMID
acetyl CoA 3 methyl 2 oxobutanoate C acetyltransferase thioester hydrolysing carboxymethyl forming | H2O + Acetyl-CoA + 3-Methyl-2-oxobutanoate => CoA + H+ + 2-Isopropylmalate | cytosol_0 | 2.3.3.13, 4.1.3.12 | kb|g.24954.CDS.235 | -
2-Isopropylmalate hydro-lyase | 2-Isopropylmalate <=> H2O + 2-Isopropylmaleate | cytosol_0 | 4.2.1.33 | ((kb|g.24954.CDS.4251)) or ((kb|g.24954.CDS.5292)) or ((kb|g.24954.CDS.4251) and (kb|g.24954.CDS.5292)) | -
3-Isopropylmalate hydro-lyase | 3-Isopropylmalate <=> H2O + 2-Isopropylmaleate | cytosol_0 | 4.2.1.33 | ((kb|g.24954.CDS.4251)) or ((kb|g.24954.CDS.5292)) or ((kb|g.24954.CDS.4251) and (kb|g.24954.CDS.5292)) | -
(S)-2-Aceto-2-hydroxybutanoate:NADP+ oxidoreductase (isomerizing) | 2-Aceto-2-hydroxybutanoate <=> (R)-3-Hydroxy-3-methyl-2-oxopentanoate | cytosol_0 | 1.1.1.86, 5.4.99.3 | ((kb|g.24954.CDS.1933)) or ((kb|g.24954.CDS.1933)) | -
2 3 Dihydroxy 3 methylpentanoate NADP oxidoreductase isomerizing | NADP + 2,3-Dihydroxy-3-methylvalerate <=> NADPH + H+ + (R)-3-Hydroxy-3-methyl-2-oxopentanoate | cytosol_0 | 1.1.1.86 | ((kb|g.24954.CDS.1933)) or ((kb|g.24954.CDS.1933)) | -
3-Isopropylmalate:NAD+ oxidoreductase | NAD + 3-Isopropylmalate <=> NADH + H+ + 2-isopropyl-3-oxosuccinate | cytosol_0 | 1.1.1.85 | ((kb|g.24954.CDS.726)) or ((kb|g.24954.CDS.726)) | -
2-Oxo-4-methyl-3-carboxypentanoate decarboxylation | H+ + 2-isopropyl-3-oxosuccinate => CO2 + 4MOP | cytosol_0 | - | kb|g.24954.CDS.726 | -
2 3 Dihydroxy 3 methylpentanoate hydro lyase | 2,3-Dihydroxy-3-methylvalerate => H2O + 3MOP | cytosol_0 | 4.2.1.9 | kb|g.24954.CDS.495 | -
2R 3S 3 methylmalate NAD oxidoreductase | NADH + CO2 + 2-Oxobutyrate <=> NAD + D-erythro-3-Methylmalate | cytosol_0 | 1.1.1.85 | kb|g.24954.CDS.726 | -
2 3 Dihydroxy 3 methylbutanoate NADP oxidoreductase isomerizing | NADP + 2,3-Dihydroxy-isovalerate <=> NADPH + H+ + 2-Oxo-3-hydroxyisovalerate | cytosol_0 | 1.1.1.86 | ((kb|g.24954.CDS.1933)) or ((kb|g.24954.CDS.1933)) | -